Phenylalanine, tyrosine and tryptophan biosynthesis in [Bacteroides] sp. 43 108 (metagenomic species pangenome msp_0646)
Subsystem of Gut microbiome atlas model msp_0646, a genome-scale metabolic model of [Bacteroides] sp. 43 108 (metagenomic species pangenome msp_0646). It holds 20 reactions.
The model file names no subsystems; reactions are grouped by the subsystem or pathway that their identifiers have in BiGG, VMH, KEGG or MetaCyc, so a group may be only a fragment of its pathway.

1. L-Serine hydro-lyase (adding indoleglycerol-phosphate) (rxn00474), EC 4.2.1.20
   L-Serine + indol -> H2O + L-Tryptophan  (cytosol)

2. L-Arogenate hydro-lyase (decarboxylating) (rxn00490), EC 4.2.1.51, 4.2.1.91
   H+ + Pretyrosine -> H2O + CO2 + L-Phenylalanine  (cytosol)

3. L-arogenate:NAD+ oxidoreductase (rxn00525), EC 1.3.1.43, 1.3.1.79
   NAD + Pretyrosine -> NADH + CO2 + L-Tyrosine  (cytosol)

4. Phosphoenolpyruvate:D-erythrose-4-phosphate (rxn01332), EC 2.5.1.54, 4.1.2.15
   H2O + Phosphoenolpyruvate + D-Erythrose4-phosphate -> Phosphate + H+ + DAHP  (cytosol)

5. 2-Dehydro-3-deoxy-D-arabino-heptonate 7-phosphate phosphate-lyase (rxn02212), EC 4.2.3.4, 4.6.1.3
   DAHP -> Phosphate + H+ + 5-Dehydroquinate  (cytosol)

6. 3-Dehydroquinate hydro-lyase (rxn02213), EC 4.2.1.10
   5-Dehydroquinate -> H2O + 3-Dehydroshikimate  (cytosol)

7. Shikimate:NADP+ 5-oxidoreductase (rxn01740), EC 1.1.1.25, 1.1.1.282
   NADP + Shikimate <-> NADPH + H+ + 3-Dehydroshikimate  (cytosol)

8. (1S,2R)-1-C-(indol-3-yl)glycerol 3-phosphate (rxn01682), EC 4.1.2.8, 4.2.1.20
   Glyceraldehyde3-phosphate + indol -> Indoleglycerol phosphate  (cytosol)

9. ATP:shikimate 3-phosphotransferase (rxn01739), EC 2.7.1.71
   ATP + Shikimate -> ADP + 3-phosphoshikimate  (cytosol)

10. Phosphoenolpyruvate:3-phosphoshikimate (rxn02476), EC 2.5.1.19
   Phosphoenolpyruvate + 3-phosphoshikimate <-> Phosphate + H+ + 5-O--1-Carboxyvinyl-3-phosphoshikimate  (cytosol)

11. 5-O-(1-Carboxyvinyl)-3-phosphoshikimate phosphate-lyase (rxn01255), EC 4.2.3.5
   5-O--1-Carboxyvinyl-3-phosphoshikimate -> Phosphate + H+ + Chorismate  (cytosol)

12. Chorismate pyruvate-lyase (amino-accepting) (rxn00726), EC 4.1.3.27
   NH3 + Chorismate -> H2O + Pyruvate + H+ + Anthranilate  (cytosol)

13. N-(5-Phospho-D-ribosyl)anthranilate:pyrophosphate (rxn00791), EC 2.4.2.18
   Anthranilate + PRPP -> PPi + N-5-phosphoribosyl-anthranilate  (cytosol)

14. N-(5-Phospho-beta-D-ribosyl)anthranilate ketol-isomerase (rxn02508), EC 5.3.1.24
   N-5-phosphoribosyl-anthranilate <-> 1-(2-carboxyphenylamino)-1-deoxyribulose 5-phosphate  (cytosol)

15. 1-(2-Carboxyphenylamino)-1-deoxy-D-ribulose-5-phosphate (rxn02507), EC 4.1.1.48
   H+ + 1-(2-carboxyphenylamino)-1-deoxyribulose 5-phosphate -> H2O + CO2 + Indoleglycerol phosphate  (cytosol)

16. Chorismate pyruvate-lyase (amino-accepting) (rxn00727), EC 4.1.3.27
   L-Glutamine + Chorismate -> Pyruvate + L-Glutamate + H+ + Anthranilate  (cytosol)

17. Chorismate pyruvatemutase (rxn01256), EC 5.4.99.5
   Chorismate -> Prephenate  (cytosol)

18. Prephenate hydro-lyase (decarboxylating) (rxn01000), EC 4.2.1.51, 4.2.1.91
   H+ + Prephenate -> H2O + CO2 + Phenylpyruvate  (cytosol)

19. Prephenate:NAD+ oxidoreductase(decarboxylating) (rxn01268), EC 1.3.1.12, 1.3.1.43, 1.3.1.52
   NAD + Prephenate -> NADH + CO2 + p-hydroxyphenylpyruvate  (cytosol)

20. Prephenate:NADP+ oxidoreductase(decarboxylating) (rxn01269), EC 1.3.1.13, 1.3.1.43
   NADP + Prephenate -> NADPH + CO2 + p-hydroxyphenylpyruvate  (cytosol)